Fructose and mannose metabolism - Streptococcus anginosus C1051
KEGG pathway sang00051
Organism: Streptococcus anginosus C1051 (Prokaryotes > Bacteria > Bacilli > Streptococcus)
Derived from the reference map by orthology, which does not show that the pathway is active here.
Class: Metabolism > Carbohydrate metabolism

[Reactions]
D-Fructose 6-phosphate <=> D-Mannose 6-phosphate. D-Mannose 6-phosphate <=> D-Fructose 6-phosphate (R00772, EC 5.3.1.8). Catalysed by mannose-6-phosphate isomerase: manA (SAIN_1437).
D-Fructose => D-Fructose 6-phosphate. ATP + D-Fructose <=> ADP + D-Fructose 6-phosphate (R00760, EC 2.7.1.4). Catalysed by fructokinase: scrK (SAIN_1447).
D-Fructose 6-phosphate => D-Fructose 1,6-bisphosphate. ATP + D-Fructose 6-phosphate <=> ADP + D-Fructose 1,6-bisphosphate (R00756, EC 2.7.1.11). Catalysed by 6-phosphofructokinase 1: pfkA (SAIN_1140).
D-Fructose 1,6-bisphosphate => D-Fructose 6-phosphate. D-Fructose 1,6-bisphosphate + H2O <=> D-Fructose 6-phosphate + Orthophosphate (R00762, EC 3.1.3.11). Catalysed by fructose-1,6-bisphosphatase III: SAIN_0742.
D-Fructose 1,6-bisphosphate <=> D-Glyceraldehyde 3-phosphate. D-Fructose 1,6-bisphosphate <=> Glycerone phosphate + D-Glyceraldehyde 3-phosphate (R01068, EC 4.1.2.13). Catalysed by fructose-bisphosphate aldolase, class II: fba (SAIN_0315).
D-Glyceraldehyde 3-phosphate <=> Glycerone phosphate (R01015, EC 5.3.1.1). Catalysed by triosephosphate isomerase (TIM): tpiA (SAIN_1207), SAIN_1828.
D-Fructose 1-phosphate <=> Glycerone phosphate + D-Glyceraldehyde (R02568, EC 4.1.2.13). Catalysed by fructose-bisphosphate aldolase, class II: fba.
D-Fructose 1-phosphate => D-Fructose 1,6-bisphosphate. ATP + D-Fructose 1-phosphate <=> ADP + D-Fructose 1,6-bisphosphate (R13203, EC 2.7.1.56). Catalysed by 1-phosphofructokinase: fruB (SAIN_1175).
D-Fructose => D-Fructose 1-phosphate. Protein N(pi)-phospho-L-histidine + D-Fructose <=> Protein histidine + D-Fructose 1-phosphate (R03232, EC 2.7.1.202). Catalysed by fructose PTS system EIIBC or EIIC component: fruA (SAIN_1174).
D-Mannose => D-Mannose 6-phosphate. Protein N(pi)-phospho-L-histidine + D-Mannose <=> Protein histidine + D-Mannose 6-phosphate (R02630, EC 2.7.1.191). Catalysed by mannose PTS system EIIA component: SAIN_0072; mannose PTS system EIIAB component: manL (SAIN_0275); mannose PTS system EIIC component: SAIN_0070, manM (SAIN_0274); mannose PTS system EIID component: SAIN_0071, manN (SAIN_0273).

[Compounds on the reference map, across all species]
D-Fructose 6-phosphate; D-Fructose; GDP-mannose; Glycerone phosphate; D-Glyceraldehyde 3-phosphate; D-Mannose; (S)-Lactate; L-Sorbose; alpha-D-Glucose; D-Mannose 6-phosphate; GDP-L-fucose; D-Fructose 1,6-bisphosphate; Mannitol; (S)-Lactaldehyde; Mannan; L-Rhamnose; D-Glyceraldehyde; D-Mannose 1-phosphate; D-Mannitol 1-phosphate; beta-D-Fructose 2,6-bisphosphate; D-Sorbitol; L-Rhamnulose; GDP-D-mannuronate; L-Fucose; D-Fructose 1-phosphate; Sorbitol 6-phosphate; L-Fuculose 1-phosphate; L-Rhamnulose 1-phosphate; GDP-4-dehydro-6-deoxy-D-mannose; Fructan; D-Allose; L-Fuconate; L-Fuculose; (Alginate)n; L-Rhamnonate; L-Rhamnofuranose; 1,4-beta-D-Mannan; Sorbose 1-phosphate; D-Allose 6-phosphate; GDP-6-deoxy-D-talose; L-Fucose 1-phosphate; L-Rhamnono-1,4-lactone; GDP-6-deoxy-D-mannose; beta-D-Fructose 2-phosphate; 2-Dehydro-3-deoxy-L-fuconate; 2-Dehydro-3-deoxy-L-rhamnonate; (beta-D-Mannuronate)n; Oligouronide with 4-deoxy-alpha-L-erythro-hex-4-enopyranuronosyl group; ADP-mannose; 2-(alpha-D-Mannosyl)-3-phosphoglycerate; 2-O-(alpha-D-Mannosyl)-D-glycerate; L-Fucono-1,5-lactone; D-Allulose 6-phosphate; 2,4-Diketo-3-deoxy-L-fuconate; beta-L-Fucopyranose

[Related pathways]
Glycolysis / Gluconeogenesis; Galactose metabolism; Amino sugar and nucleotide sugar metabolism; Pyruvate metabolism
